One subsystem of Serinicoccus-marinus (paromita98/RECONSTRUCTION-OF-GENOME-SCALE-METABOLIC-MODEL), a genome-scale metabolic model of Serinicoccus marinus: 15 reactions.

- ATP + 2'-Deoxy-5-hydroxymethylcytidine-5'-diphosphate <-> ADP + 2'-Deoxy-5-hydroxymethylcytidine-5'-triphosphate in the cytosol. ATP:2'-deoxy-5-hydroxymethylcytidine-5'-diphosphate phosphotransferase (EC 2.7.4.6), no gene assigned.
- ATP + UDP <-> ADP + UTP in the cytosol. ATP:UDP phosphotransferase (EC 2.7.4.6), no gene assigned.
- ATP + GDP <-> ADP + GTP in the cytosol. ATP:GDP phosphotransferase (EC 2.7.4.6), no gene assigned.
- ATP + NDP <-> ADP + NTP in the cytosol. ATP:nucleoside-diphosphate phosphotransferase (EC 2.7.4.6), no gene assigned.
- ATP + CDP <-> ADP + CTP in the cytosol. ATP:CDP phosphotransferase (EC 2.7.4.6), no gene assigned.
- ATP + IDP <-> ADP + ITP in the cytosol. ATP:IDP phosphotransferase (EC 2.7.4.6), no gene assigned.
- ATP + dADP <-> ADP + dATP in the cytosol. ATP:dADP phosphotransferase (EC 2.7.4.6), no gene assigned.
- ATP + dGDP <-> ADP + dGTP in the cytosol. ATP:dGDP phosphotransferase (EC 2.7.4.6), no gene assigned.
- H+ + ATP + dTMP <-> ADP + dTDP in the cytosol. ATP:dTMP phosphotransferase (EC 2.7.4.12, 2.7.4.13, 2.7.4.9), no gene assigned.
- ATP + dTDP <-> ADP + TTP in the cytosol. ATP:dTDP phosphotransferase (EC 2.7.4.6), no gene assigned.
- H+ + ATP + dUMP <-> ADP + dUDP in the cytosol. ATP:dUMP phosphotransferase (EC 2.7.4.12, 2.7.4.13, 2.7.4.9), no gene assigned.
- ATP + dUDP <-> ADP + dUTP in the cytosol. ATP:dUDP phosphotransferase (EC 2.7.4.6), no gene assigned.
- ATP + dCDP <-> ADP + dCTP in the cytosol. ATP:dCDP phosphotransferase (EC 2.7.4.6), no gene assigned.
- ATP + dIDP <-> ADP + dITP in the cytosol. ATP:dIDP phosphotransferase (EC 2.7.4.6), no gene assigned.
- ATP + Deoxynucleoside phosphate <-> ADP + Deoxynucleoside diphosphate in the cytosol. ATP:deoxynucleoside-phosphate phosphotransferase (EC 2.7.4.25, 2.7.4.14, 2.7.4.13), no gene assigned.

Subsystem: pyrimidine deoxyribonucleotide phosphorylation